One subsystem of Diaphorobacter-nitroreducens (paromita98/RECONSTRUCTION-OF-GENOME-SCALE-METABOLIC-MODEL), a genome-scale metabolic model of Diaphorobacter nitroreducens: 7 reactions and 1 gene.

- Adenine + PRPP => PPi + H+ + AMP in the cytosol. AMP:diphosphate phospho-D-ribosyltransferase (EC 2.4.2.7), encoded by NZ_CP016278_1_3253742_3253203.
- PRPP + HYXN => PPi + H+ + IMP in the cytosol. IMP:diphosphate phospho-D-ribosyltransferase (EC 2.4.2.8), no gene assigned.
- PRPP + Guanine => PPi + H+ + GMP in the cytosol. GMP:diphosphate 5-phospho-alpha-D-ribosyltransferase (EC 2.4.2.7), encoded by NZ_CP016278_1_3253742_3253203.
- PRPP + XAN => PPi + H+ + XMP in the cytosol. XMP:pyrophosphate phosphoribosyltransferase (EC 2.4.2.8), no gene assigned.
- PRPP + Mercaptopurine <=> PPi + 6-Thioinosine 5'-monophosphate in the cytosol. 6-thioinosine 5'-monophosphate:diphosphate phospho-D-ribosyltransferase (EC 2.4.2.8), no gene assigned.
- PRPP + 6-Methylmercaptopurine => PPi + 6-Methylthioinosine-5'-monophosphate in the cytosol. 6-methylthiopurine 5'-monophosphate ribonucleotide:diphosphate phospho-D-ribosyltransferase (EC 2.4.2.8), no gene assigned.
- PRPP + Thioguanine <=> PPi + 6-Thioguanosine monophosphate in the cytosol. 6-thioguanosine monophosphate:diphosphate phospho-D-ribosyltransferase (EC 2.4.2.8), no gene assigned.

Subsystem: guanine and guanosine salvage II